BiGGr 562_61487: Membrane Lipid Metabolism
Organism: Escherichia coli (genome 562.61487)
29 reactions and 10 genes.
The model file names no subsystems; reactions are grouped by the subsystem or pathway that their identifiers have in BiGG, VMH, KEGG or MetaCyc, so a group may be only a fragment of its pathway.

1. 3-cis-2-trans-enoyl-CoA isomerase, EC 5.3.3.8
   oleoyl-CoA(4-) <-> trans-2-octadecenoyl-CoA(4-)  (cytosol)
   Genes: FPCKPFFP_02866

2. 3-hydroxyacyl-CoA dehydratase (3-hydroxyoctadecanoyl-CoA), EC 4.2.1.134, 4.2.1.17
   (3S)-3-hydroxyoctadecanoyl-CoA(4-) <-> water + trans-2-octadecenoyl-CoA(4-)  (cytosol)
   Genes: FPCKPFFP_01128 or FPCKPFFP_02866

3. 3-cis-2-trans-enoyl-CoA isomerase, EC 5.3.3.8
   (9Z)-myristoleoyl-CoA(4-) <-> trans-tetradec-2-enoyl-CoA(4-)  (cytosol)
   Genes: FPCKPFFP_02866

4. 3-hydroxyacyl-CoA dehydratase (3-hydroxytetradecanoyl-CoA), EC 4.2.1.17, 4.2.1.74
   (S)-3-hydroxytetradecanoyl-CoA(4-) <-> water + trans-tetradec-2-enoyl-CoA(4-)  (cytosol)
   Genes: FPCKPFFP_01128 or FPCKPFFP_02866

5. 3-cis-2-trans-enoyl-CoA isomerase, EC 5.3.3.8
   palmitoleoyl-CoA(4-) <-> (E)-hexadec-2-enoyl-CoA(4-)  (cytosol)
   Genes: FPCKPFFP_02866

6. 3-hydroxyacyl-CoA dehydratase (3-hydroxyhexadecanoyl-CoA), EC 4.2.1.17, 4.2.1.74
   (S)-3-hydroxypalmitoyl-CoA(4-) <-> water + (E)-hexadec-2-enoyl-CoA(4-)  (cytosol)
   Genes: FPCKPFFP_01128 or FPCKPFFP_02866

7. 3-hydroxyacyl-CoA dehydratase (3-hydroxydecanoyl-CoA), EC 4.2.1.17, 4.2.1.74
   (S)-3-hydroxydecanoyl-CoA(4-) <-> trans-dec-2-enoyl-CoA(4-) + water  (cytosol)
   Genes: FPCKPFFP_01128 or FPCKPFFP_02866

8. acetyl-CoA carboxylase, EC 6.4.1.2
   acetyl-CoA(4-) + ATP(4-) + hydrogencarbonate -> ADP(3-) + hydron + malonyl-CoA(5-) + hydrogenphosphate  (cytosol)
   Genes: FPCKPFFP_01104 and FPCKPFFP_02236 and FPCKPFFP_02237 and FPCKPFFP_03809

9. 3-hydroxyacyl-CoA dehydrogenase (3-oxotetradecanoyl-CoA), EC 1.1.1.211, 1.1.1.35
   3-oxotetradecanoyl-CoA(4-) + hydron + NADH(2-) <-> (S)-3-hydroxytetradecanoyl-CoA(4-) + NAD(1-)  (cytosol)
   Genes: FPCKPFFP_02866 or FPCKPFFP_01128

10. 3-hydroxyacyl-CoA dehydrogenase (3-oxodecanoyl-CoA), EC 1.1.1.211, 1.1.1.35
   3-oxodecanoyl-CoA(4-) + hydron + NADH(2-) <-> (S)-3-hydroxydecanoyl-CoA(4-) + NAD(1-)  (cytosol)
   Genes: FPCKPFFP_02866 or FPCKPFFP_01128

11. 3-hydroxyacyl-CoA dehydrogenase (3-oxododecanoyl-CoA), EC 1.1.1.211, 1.1.1.35
   3-oxolauroyl-CoA(4-) + hydron + NADH(2-) <-> (S)-3-hydroxylauroyl-CoA(4-) + NAD(1-)  (cytosol)
   Genes: FPCKPFFP_02866 or FPCKPFFP_01128

12. 3-hydroxyacyl-CoA dehydratase (3-hydroxydodecanoyl-CoA), EC 4.2.1.17, 4.2.1.74
   (S)-3-hydroxylauroyl-CoA(4-) <-> trans-dodec-2-enoyl-CoA(4-) + water  (cytosol)
   Genes: FPCKPFFP_01128 or FPCKPFFP_02866

13. 3-hydroxyacyl-CoA dehydrogenase (3-oxohexadecanoyl-CoA), EC 1.1.1.211, 1.1.1.35
   3-oxopalmitoyl-CoA(4-) + hydron + NADH(2-) <-> (S)-3-hydroxypalmitoyl-CoA(4-) + NAD(1-)  (cytosol)
   Genes: FPCKPFFP_01128 or FPCKPFFP_02866

14. 3-hydroxyacyl-CoA dehydrogenase (acetoacetyl-CoA), EC 1.1.1.35
   acetoacetyl-CoA(4-) + hydron + NADH(2-) <-> (S)-3-hydroxybutanoyl-CoA(4-) + NAD(1-)  (cytosol)
   Genes: FPCKPFFP_02866 or FPCKPFFP_01128

15. 3-hydroxyacyl-CoA dehydratase (3-hydroxybutanoyl-CoA), EC 4.2.1.150, 4.2.1.17, 4.2.1.55
   (S)-3-hydroxybutanoyl-CoA(4-) <-> crotonoyl-CoA(4-) + water  (cytosol)
   Genes: FPCKPFFP_01128 or FPCKPFFP_02866

16. 3-hydroxyacyl-CoA dehydrogenase (3-oxohexanoyl-CoA), EC 1.1.1.211, 1.1.1.35
   3-oxohexanoyl-CoA(4-) + hydron + NADH(2-) <-> (S)-3-hydroxyhexanoyl-CoA(4-) + NAD(1-)  (cytosol)
   Genes: FPCKPFFP_02866 or FPCKPFFP_01128

17. 3-hydroxyacyl-CoA dehydratase (3-hydroxyhexanoyl-CoA), EC 4.2.1.17, 4.2.1.74
   (S)-3-hydroxyhexanoyl-CoA(4-) <-> water + trans-hex-2-enoyl-CoA(4-)  (cytosol)
   Genes: FPCKPFFP_01128 or FPCKPFFP_02866

18. 3-hydroxyacyl-CoA dehydrogenase (3-oxooctanoyl-CoA), EC 1.1.1.211, 1.1.1.35
   3-oxooctanoyl-CoA(4-) + hydron + NADH(2-) <-> (S)-3-hydroxyoctanoyl-CoA(4-) + NAD(1-)  (cytosol)
   Genes: FPCKPFFP_02866 or FPCKPFFP_01128

19. 3-hydroxyacyl-CoA dehydratase (3-hydroxyoctanoyl-CoA), EC 4.2.1.17, 4.2.1.74
   (S)-3-hydroxyoctanoyl-CoA(4-) <-> water + trans-oct-2-enoyl-CoA(4-)  (cytosol)
   Genes: FPCKPFFP_01128 or FPCKPFFP_02866

20. 3-hydroxyacyl-CoA dehydrogenase (3-oxooctadecanoyl-CoA), peroxisomal, EC 1.1.1.35
   3-oxooctadecanoyl-CoA(4-) + hydron + NADH(2-) <-> (3S)-3-hydroxyoctadecanoyl-CoA(4-) + NAD(1-)  (cytosol)
   Genes: FPCKPFFP_02866 or FPCKPFFP_01128

21. acetyl-CoA C-acyltransferase (tetradecanoyl-CoA) (r)
   acetyl-CoA(4-) + myristoyl-CoA(4-) <-> 3-oxopalmitoyl-CoA(4-) + coenzyme A(4-)  (cytosol)
   Genes: FPCKPFFP_01129 or FPCKPFFP_02865

22. acetyl-CoA C-acyltransferase (butanoyl-CoA) (r), EC 2.3.1.16, 2.3.1.9
   acetyl-CoA(4-) + butyryl-CoA(4-) <-> 3-oxohexanoyl-CoA(4-) + coenzyme A(4-)  (cytosol)
   Genes: FPCKPFFP_01129 or FPCKPFFP_02865

23. acetyl-CoA C-acyltransferase (hexanoyl-CoA) (r), EC 2.3.1.9
   acetyl-CoA(4-) + hexanoyl-CoA(4-) <-> 3-oxooctanoyl-CoA(4-) + coenzyme A(4-)  (cytosol)
   Genes: FPCKPFFP_01129 or FPCKPFFP_02865

24. acetyl-CoA C-acyltransferase (octanoyl-CoA) (r), EC 2.3.1.16, 2.3.1.9
   acetyl-CoA(4-) + octanoyl-CoA(4-) <-> 3-oxodecanoyl-CoA(4-) + coenzyme A(4-)  (cytosol)
   Genes: FPCKPFFP_01129 or FPCKPFFP_02865

25. acetyl-CoA C-acyltransferase (decanoyl-CoA) (r), EC 2.3.1.9
   acetyl-CoA(4-) + decanoyl-CoA(4-) <-> 3-oxolauroyl-CoA(4-) + coenzyme A(4-)  (cytosol)
   Genes: FPCKPFFP_02865 or FPCKPFFP_01129

26. acetyl-CoA C-acyltransferase (dodecanoyl-CoA) (r)
   acetyl-CoA(4-) + lauroyl-CoA(4-) <-> 3-oxotetradecanoyl-CoA(4-) + coenzyme A(4-)  (cytosol)
   Genes: FPCKPFFP_01129 or FPCKPFFP_02865

27. acetyl-CoA C-acetyltransferase, EC 2.3.1.9
   2 acetyl-CoA(4-) <-> acetoacetyl-CoA(4-) + coenzyme A(4-)  (cytosol)
   Genes: FPCKPFFP_01016 or FPCKPFFP_01129 or FPCKPFFP_02865

28. acetyl-CoA acyltransferase (hexadecanoyl-CoA), (r)
   3-oxooctadecanoyl-CoA(4-) + coenzyme A(4-) <-> acetyl-CoA(4-) + palmitoyl-CoA(4-)  (cytosol)
   Genes: FPCKPFFP_01129 or FPCKPFFP_02865

29. acetyl-CoA:oxalate CoA-transferase
   acetyl-CoA(4-) + oxalate(2-) <-> acetate + oxalyl-CoA(5-)  (cytosol)
   Genes: FPCKPFFP_01145

Genes: FPCKPFFP_01128, FPCKPFFP_02866, FPCKPFFP_01104, FPCKPFFP_02236, FPCKPFFP_02237, FPCKPFFP_03809, FPCKPFFP_01129, FPCKPFFP_02865, FPCKPFFP_01016, FPCKPFFP_01145